Fructose and mannose metabolism in Yersinia pestis (strain D106004)
Subsystem of Path2Models BMID000000140870, a genome-scale metabolic model of Yersinia pestis (strain D106004). It holds 25 reactions and 26 genes.
The model assigns no subsystems; reactions are grouped by the KEGG pathway of their KEGG reaction, so a group may be only a fragment of its pathway. Arrows are two-way because the pipeline did not curate directions.

1. D-fructose-1,6-bisphosphate D-glyceraldehyde-3-phosphate-lyase (glycerone-phosphate-forming), EC 4.1.2.13
   D-fructofuranose 1,6-bisphosphate(4-) ⇌ D-glyceraldehyde 3-phosphate + glycerone phosphate  (intracellular)
   Genes: YPD4_0761 or YPD4_3482

2. D-glyceraldehyde-3-phosphate aldose-ketose-isomerase, EC 5.3.1.1
   glycerone phosphate ⇌ D-glyceraldehyde 3-phosphate  (intracellular)
   Genes: YPD4_0079

3. D-Fructose 1-phosphate D-glyceraldehyde-3-phosphate-lyase, EC 4.1.2.13
   D-glyceraldehyde + glycerone phosphate ⇌ D-fructofuranose 1-phosphate(2-)  (intracellular)
   Genes: YPD4_0761 or YPD4_3482

4. Protein-N(pai)-phosphohistidine:sugar N(pai)-phosphotransferase, EC 2.7.1.69
   2 H(+) + Protein histidine + D-fructofuranose 1-phosphate(2-) ⇌ beta-D-fructofuranose + Protein N(pi)-phospho-L-histidine  (intracellular)
   Genes: YPD4_1147 or YPD4_1149

5. Protein-N(pai)-phosphohistidine:sugar N(pai)-phosphotransferase, EC 2.7.1.69
   2 H(+) + D-mannopyranose 6-phosphate(2-) + Protein histidine ⇌ D-mannopyranose + Protein N(pi)-phospho-L-histidine  (intracellular)
   Genes: YPD4_1554 or YPD4_1555 or YPD4_1556

6. ATP:D-mannose 6-phosphotransferase, EC 2.7.1.1, 2.7.1.7
   H(+) + D-mannopyranose 6-phosphate(2-) + ADP ⇌ D-mannopyranose + ATP  (intracellular)
   Genes: YPD4_1554 or YPD4_1555 or YPD4_1556

7. D-Glucitol:NAD+ 2-oxidoreductase, EC 1.1.1.12, 1.1.1.14, 1.1.1.15, 1.1.1.9
   H(+) + NADH(2-) + beta-D-fructofuranose ⇌ D-glucitol + NAD(+)  (intracellular)
   Genes: YPD4_2187

8. D-Mannitol:NAD+ 2-oxidoreductase, EC 1.1.1.11, 1.1.1.67
   H(+) + NADH(2-) + beta-D-fructofuranose ⇌ D-mannitol + NAD(+)  (intracellular)
   Genes: YPD4_2035

9. D-Mannitol-1-phosphate:NAD+ 5-oxidoreductase, EC 1.1.1.140, 1.1.1.17
   H(+) + NADH(2-) + beta-D-fructofuranose 6-phosphate(2-) ⇌ NAD(+) + D-sorbitol-6-phosphate  (intracellular)
   Genes: YPD4_3580

10. alpha-D-Glucose aldose-ketose-isomerase, EC 5.3.1.5
   alpha-D-glucose ⇌ beta-D-fructofuranose  (intracellular)
   Genes: YPD4_3552

11. ATP:D-fructose 6-phosphotransferase, EC 2.7.1.1, 2.7.1.4
   H(+) + ADP + beta-D-fructofuranose 6-phosphate(2-) ⇌ beta-D-fructofuranose + ATP  (intracellular)
   Genes: YPD4_2812

12. ATP:D-fructose 1-phosphotransferase, EC 2.7.1.3
   H(+) + ADP + D-fructofuranose 1-phosphate(2-) ⇌ beta-D-fructofuranose + ATP  (intracellular)
   Genes: YPD4_1147 or YPD4_1149

13. ATP:D-fructose-1-phosphate 6-phosphotransferase, EC 2.7.1.56
   H(+) + D-fructofuranose 1,6-bisphosphate(4-) + ADP ⇌ ATP + D-fructofuranose 1-phosphate(2-)  (intracellular)
   Genes: YPD4_1148

14. L-Rhamnulose-1-phosphate lactaldehyde-lyase, EC 4.1.2.19
   (S)-lactaldehyde + glycerone phosphate ⇌ L-rhamnulose 1-phosphate(2-)  (intracellular)
   Genes: YPD4_0288

15. ATP:L-rhamnulose 1-phosphotransferase, EC 2.7.1.5
   H(+) + L-rhamnulose 1-phosphate(2-) + ADP ⇌ L-rhamnulose + ATP  (intracellular)
   Genes: YPD4_0290

16. L-Rhamnose ketol-isomerase, EC 5.3.1.14
   L-rhamnulose ⇌ L-rhamnopyranose  (intracellular)
   Genes: YPD4_0289

17. ATP:D-fructose-6-phosphate 1-phosphotransferase, EC 2.7.1.11
   H(+) + D-fructofuranose 1,6-bisphosphate(4-) + ADP ⇌ ATP + beta-D-fructofuranose 6-phosphate(2-)  (intracellular)
   Genes: YPD4_0072 or YPD4_0083 or YPD4_3234

18. D-Fructose-1,6-bisphosphate 1-phosphohydrolase, EC 3.1.3.11
   H2O + D-fructofuranose 1,6-bisphosphate(4-) ⇌ beta-D-fructofuranose 6-phosphate(2-) + phosphate  (intracellular)
   Genes: YPD4_0083 or YPD4_3234 or YPD4_0072

19. D-mannose-6-phosphate aldose-ketose-isomerase, EC 5.3.1.8
   beta-D-fructofuranose 6-phosphate(2-) ⇌ D-mannopyranose 6-phosphate(2-)  (intracellular)
   Genes: YPD4_1989

20. D-mannose 6-phosphate 1,6-phosphomutase, EC 5.4.2.8
   alpha-D-mannose 1-phosphate(2-) ⇌ D-mannopyranose 6-phosphate(2-)  (intracellular)
   Genes: YPD4_2168 or YPD4_2717

21. diphosphate:D-fructose-6-phosphate 1-phosphotransferase, EC 2.7.1.90
   H(+) + D-fructofuranose 1,6-bisphosphate(4-) + phosphate ⇌ diphosphate(3-) + beta-D-fructofuranose 6-phosphate(2-)  (intracellular)
   Genes: YPD4_0072 or YPD4_0083 or YPD4_3234

22. GTP:alpha-D-mannose-1-phosphate guanylyltransferase, EC 2.7.7.13
   H(+) + GTP + alpha-D-mannose 1-phosphate(2-) ⇌ diphosphate(3-) + GDP-alpha-D-mannose  (intracellular)
   Genes: YPD4_2719

23. GDP-mannose 4,6-hydro-lyase (GDP-4-dehydro-6-deoxy-D-mannose-forming), EC 4.2.1.47
   H2O + GDP-4-dehydro-6-deoxy-alpha-D-mannose(2-) ⇌ GDP-alpha-D-mannose  (intracellular)
   Genes: YPD4_2721

24. GDP:D-mannose-1-phosphate guanylyltransferase, EC 2.7.7.22
   H(+) + GDP-alpha-D-mannose + phosphate ⇌ H(+) + GDP(2-) + alpha-D-mannose 1-phosphate(2-)  (intracellular)
   Genes: YPD4_2719

25. GDP-L-fucose:NADP+ 4-oxidoreductase (3,5-epimerizing), EC 1.1.1.271
   H(+) + GDP-4-dehydro-6-deoxy-alpha-D-mannose(2-) + NADPH ⇌ GDP-beta-L-fucose(2-) + NADP(+)  (intracellular)
   Genes: YPD4_2720

Genes: YPD4_0761, YPD4_3482, YPD4_0079, YPD4_0072, YPD4_0083, YPD4_3234, YPD4_1147, YPD4_1149, YPD4_2187, YPD4_3552, YPD4_2035, YPD4_1554, YPD4_1555, YPD4_1556, YPD4_2812, YPD4_3580, YPD4_1989, YPD4_2168, YPD4_2717, YPD4_2720, YPD4_2721, YPD4_2719, YPD4_1148, YPD4_0289, YPD4_0290, YPD4_0288